Metabolic pathways - Oligella ureolytica (part 7 of 7)
KEGG pathway oue01100
Organism: Oligella ureolytica (Prokaryotes > Bacteria > Betaproteobacteria > Oligella)
The steps and any description are KEGG's general ones. This genome's genes are matched to them by orthology.

Other genes on the map
  I6G29_05760: molecular chaperone TorD family protein [K03533]
  torD (I6G29_06210): molecular chaperone TorD [K03533]
  I6G29_10130: penicillin-binding protein 2 [K03587; EC 3.4.16.4]
  I6G29_08570: PBP1A family penicillin-binding protein [K05366; EC 2.4.99.28, 3.4.16.4]
  pbpC (I6G29_10755): penicillin-binding protein 1C [K05367; EC 2.4.99.28]
  mrdA (I6G29_09620): penicillin-binding protein 2 [K05515; EC 3.4.16.4]
  I6G29_05810: D-alanyl-D-alanine carboxypeptidase [K07258; EC 3.4.16.4]
  I6G29_06860: SCP2 sterol-binding domain-containing protein [K24843]

Modules complete in this genome
  Lysine biosynthesis, DAP dehydrogenase pathway, aspartate => lysine (M00526)
  Serine biosynthesis, glycerate-3P => serine (M00020)
  Cysteine biosynthesis, serine => cysteine (M00021)
  Tryptophan biosynthesis, chorismate => tryptophan (M00023)
  Phenylalanine biosynthesis, chorismate => phenylpyruvate => phenylalanine (M00024)
  Tyrosine biosynthesis, chorismate => HPP => tyrosine (M00025)
  Ornithine biosynthesis, glutamate => ornithine (M00028)
  De novo purine biosynthesis, PRPP + glutamine => IMP (M00048)
  Adenine ribonucleotide biosynthesis, IMP => ADP,ATP (M00049)
  Guanine ribonucleotide biosynthesis, IMP => GDP,GTP (M00050)
  Pyrimidine ribonucleotide biosynthesis, UMP => UDP/UTP,CDP/CTP (M00052)
  Cytochrome c oxidase, cbb3-type (M00156)
  Deoxyribonucleotide biosynthesis, ADP/GDP/CDP/UDP => dATP/dGTP/dCTP/dUTP (M00053)
  beta-Oxidation, acyl-CoA synthesis (M00086)
  CMP-KDO biosynthesis, ribulose-5P => CMP-KDO (M00063)
  Cytochrome bd ubiquinol oxidase (M00153)
  NADH:quinone oxidoreductase, prokaryotes (M00144)
  Succinate dehydrogenase, prokaryotes (M00149)
  Citrate cycle, first carbon oxidation, oxaloacetate => 2-oxoglutarate (M00010)
  Citrate cycle, second carbon oxidation, 2-oxoglutarate => oxaloacetate (M00011)
  Glyoxylate cycle (M00012)
  PRPP biosynthesis, ribose-5P => PRPP (M00005)
  NAD biosynthesis, aspartate => quinolinate => NAD (M00115)
  Glutathione biosynthesis, glutamate => glutathione (M00118)
  Pentose phosphate pathway, non-oxidative phase, fructose-6P => ribose-5P (M00007)
  Citrate cycle (TCA cycle, Krebs cycle) (M00009)
  Proline biosynthesis, glutamate => proline (M00015)
  Threonine biosynthesis, aspartate => homoserine => threonine (M00018)
  Coenzyme A biosynthesis, pantothenate => CoA (M00120)
  Heme biosynthesis, plants and bacteria, glutamate => heme (M00121)
  Cytochrome bc1 complex respiratory unit (M00151)
  Glycine cleavage system (M00621)
  Benzoate degradation, benzoate => catechol / methylbenzoate => methylcatechol (M00551)
  Catechol ortho-cleavage, catechol => 3-oxoadipate (M00568)
  F-type ATPase, prokaryotes and chloroplasts (M00157)
  Leucine biosynthesis, 2-oxoisovalerate => 2-oxoisocaproate (M00432)
  Fatty acid biosynthesis, initiation (M00082)
  Fatty acid biosynthesis, elongation (M00083)
  CAM (Crassulacean acid metabolism), dark (M00168)
  Pyruvate oxidation, pyruvate => acetyl-CoA (M00307)
  Phosphatidylethanolamine (PE) biosynthesis, PA => PS => PE (M00093)
  Arginine biosynthesis, ornithine => arginine (M00844)
  Siroheme biosynthesis, glutamyl-tRNA => siroheme (M00846)
  dTDP-L-Rha biosynthesis, Glc-1P => dTDP-L-Rha (M00793)
  Lipoic acid biosynthesis, plants and bacteria, octanoyl-ACP => dihydrolipoyl-E2/H (M00881)
  Molybdenum cofactor biosynthesis, GTP => molybdenum cofactor (M00880)
  Pyrimidine deoxyribonucleotide biosynthesis, UDP => dTTP (M00938)
  Proline degradation, proline => glutamate (M00970)
  Ubiquinone biosynthesis, O2-independent, prokaryotes, chorismate (+ polyprenyl-PP) => ubiquinol (M00989)
  UDP-GalNAcA biosynthesis, UDP-GlcNAc => UDP-GalNAcA (M01036)
  PreQ1 biosynthesis, GTP => 7-Aminomethyl-7-deazaguanine (M00988)
  UDP-ManNAc3NAcA biosynthesis, UDP-GlcNAc => UDP-ManNAc3NAcA (M01035)
  UDP-MurNAc biosynthesis, anhMurNAc => UDP-MurNAc (M00996)
  Sulfide oxidation, sulfide => sulfur (M00985)
  Methylcitrate cycle (M00982)

Related pathways
  Glycolysis / Gluconeogenesis; Citrate cycle (TCA cycle); Pentose phosphate pathway; Pentose and glucuronate interconversions; Fructose and mannose metabolism; Galactose metabolism; Fatty acid biosynthesis; Fatty acid degradation; Ubiquinone and other terpenoid-quinone biosynthesis; Oxidative phosphorylation; Arginine biosynthesis; Purine metabolism; Pyrimidine metabolism; Alanine, aspartate and glutamate metabolism; Glycine, serine and threonine metabolism; Monobactam biosynthesis; Cysteine and methionine metabolism; Valine, leucine and isoleucine degradation; Valine, leucine and isoleucine biosynthesis; Lysine biosynthesis; Lysine degradation; Arginine and proline metabolism; Carbapenem biosynthesis; Histidine metabolism; Tyrosine metabolism; Phenylalanine metabolism; Chlorocyclohexane and chlorobenzene degradation; Benzoate degradation; Fluorobenzoate degradation; Tryptophan metabolism; Phenylalanine, tyrosine and tryptophan biosynthesis; Novobiocin biosynthesis; beta-Alanine metabolism; Taurine and hypotaurine metabolism; Phosphonate and phosphinate metabolism; Selenocompound metabolism; Cyanoamino acid metabolism; D-Amino acid metabolism; Glutathione metabolism; Starch and sucrose metabolism; Amino sugar and nucleotide sugar metabolism; Streptomycin biosynthesis; Polyketide sugar unit biosynthesis; Acarbose and validamycin biosynthesis; Lipopolysaccharide biosynthesis; O-Antigen nucleotide sugar biosynthesis; Exopolysaccharide biosynthesis; Peptidoglycan biosynthesis; Teichoic acid biosynthesis; Glycerolipid metabolism; Inositol phosphate metabolism; Glycerophospholipid metabolism; Pyruvate metabolism; Xylene degradation; Toluene degradation; Chloroalkane and chloroalkene degradation; Naphthalene degradation; Aminobenzoate degradation; Glyoxylate and dicarboxylate metabolism; Propanoate metabolism; Butanoate metabolism; C5-Branched dibasic acid metabolism; One carbon pool by folate; Methane metabolism; Carbon fixation by Calvin cycle; Other carbon fixation pathways; Thiamine metabolism; Riboflavin metabolism; Vitamin B6 metabolism; Nicotinate and nicotinamide metabolism; Pantothenate and CoA biosynthesis; Biotin metabolism; Lipoic acid metabolism; Folate biosynthesis; Porphyrin metabolism; Terpenoid backbone biosynthesis; Carotenoid biosynthesis; Pinene, camphor and geraniol degradation; Nitrogen metabolism; Sulfur metabolism; Caprolactam degradation; Biosynthesis of unsaturated fatty acids; Biosynthesis of siderophore group nonribosomal peptides; Biosynthesis of vancomycin group antibiotics
